One subsystem of AGORA2 Streptococcus pneumoniae SPN7465, a genome-scale metabolic model of Streptococcus pneumoniae SPN7465, version 2.01: 8 reactions and 11 genes.

reaction | equation | compartment | EC | gene rule | PMID
anthranilate synthase | chorismate + L-glutamine => anthranilate + L-glutamate + H+ + Pyruvate | cytosol | 4.1.3.27 | 869313.3.1494_2.peg or 869313.3.1495_1.peg | -
anthranilate phosphoribosyltransferase | anthranilate + 5-Phospho-alpha-D-ribose 1-diphosphate => Diphosphate + N-(5-Phospho-D-ribosyl)anthranilate | cytosol | 2.4.2.18 | 869313.3.1493_5.peg | -
phosphoribosylanthranilate isomerase | N-(5-Phospho-D-ribosyl)anthranilate <=> 1-(2-Carboxyphenylamino)-1-deoxy-D-ribulose 5-phosphate | cytosol | 5.3.1.24 | 869313.3.1491_6.peg | -
indole-3-glycerol-phosphate synthase | 1-(2-Carboxyphenylamino)-1-deoxy-D-ribulose 5-phosphate + H+ => C-(3-Indolyl)-glycerol 3-phosphate + CO2 + H2O | cytosol | 4.1.1.48 | 869313.3.1492_9.peg | -
tryptophan synthase (indoleglycerol phosphate) | C-(3-Indolyl)-glycerol 3-phosphate + L-serine => Glyceraldehyde 3-phosphate + H2O + L-tryptophan | cytosol | 4.2.1.20 | 869313.3.1489_10.peg or 869313.3.1490_11.peg | -
(1S,2R)-1-C-(indol-3-yl)glycerol 3-phosphate | C-(3-Indolyl)-glycerol 3-phosphate <=> Glyceraldehyde 3-phosphate + Indole | cytosol | 4.2.1.20 | SPN7465_RS07355 and SPN7465_RS07350 | -
tryptophan synthase (indole) | Indole + L-serine => H2O + L-tryptophan | cytosol | 4.2.1.122, 4.2.1.20 | SPN7465_RS07350 and SPN7465_RS07355 | -
anthranilate synthase 2 | chorismate + Ammonium => anthranilate + H2O + H+ + Pyruvate | cytosol | 4.1.3.27 | SPN7465_RS07375 and SPN7465_RS07380 | -

Subsystem: Tryptophan metabolism